One subsystem of AGORA2 Enterococcus faecium E980, a genome-scale metabolic model of Enterococcus faecium E980, version 2.01: 11 reactions and 19 genes.

1. O3-Acetyl-L-serine acetate-lyase (adding 3,4-dihydroxypyridin-1-yl)
   3,4-Dihydroxypyridine + O-Acetyl-L-serine <-> 3-(3,4-Dihydroxypyridin-1-yl)-L-alanine + Acetate + 2 H+  (cytosol)
   Genes: EFME980_RS14480 or WP_002292874.1

2. aspartate-semialdehyde dehydrogenase, EC 1.2.1.11
   L-Aspartate 4-semialdehyde + NADP+ + phosphate <-> 4-Phospho-L-aspartate + H+ + NADPH  (cytosol)
   Genes: 529885.3.1104_2.peg

3. aspartate kinase, EC 2.7.2.4
   L-aspartate + ATP <-> 4-Phospho-L-aspartate + ADP  (cytosol)
   Genes: 529885.3.1105.peg

4. choline dehydrogenase, EC 1.1.1.-, 1.1.1.1
   Choline + NAD+ -> betaine aldehyde + H+ + NADH  (cytosol)
   Genes: E6A31_RS02965 or WP_002293412.1 or WP_002292500.1 or EFME980_RS16675 or EFME980_RS09850

5. L-Serine hydro-lyase (adding homocysteine)
   Hydrogen sulfide + L-serine -> L-cysteine + H2O  (cytosol)
   Genes: EFME980_RS13695

6. glycine cleavage complex, EC 2.1.2.10
   S-Aminomethyldihydrolipoylprotein + 5,6,7,8-Tetrahydrofolate -> Dihydrolipolprotein + 5,10-Methylenetetrahydrofolate + Ammonium  (cytosol)
   Genes: (unknown gene and EFME980_RS08755) or (EFME980_RS11985 or WP_002292223.1)

7. glycine-cleavage complex, EC 1.8.1.4
   Dihydrolipolprotein + NAD+ -> H+ + Lipoylprotein + NADH  (cytosol)
   Genes: WP_002291211.1 or (EFME980_RS08755 and unknown gene) or (EFME980_RS08755 and unknown genes

8. Glycine Hydroxymethyltransferase, Reversible, EC 2.1.2.1
   L-serine + 5,6,7,8-Tetrahydrofolate <-> Glycine + H2O + 5,10-Methylenetetrahydrofolate  (cytosol)
   Genes: 529885.3.1202.peg

9. glycine C-acetyltransferase, EC 2.3.1.29
   Acetyl-CoA + Glycine <-> L-2-amino-3-oxobutanoic acid + CoA  (cytosol)
   Genes: 529885.3.307_4.peg

10. 3-Phospho-D-glycerateNAD+ 2-oxidoreductase, EC 1.1.1.95
   3-Phospho-D-glycerate + NAD+ <-> 3-phosphonatooxypyruvate(3-) + H+ + NADH  (cytosol)
   Genes: 529885.3.1164.peg or 529885.3.2108.peg

11. L-threonine dehydrogenase, EC 1.1.1.103
   NAD+ + L-threonine -> L-2-amino-3-oxobutanoic acid + H+ + NADH  (cytosol)
   Genes: 529885.3.306.peg

Genes: EFME980_RS14480, WP_002292874.1, 529885.3.1104_2.peg, 529885.3.1105.peg, E6A31_RS02965, WP_002293412.1, WP_002292500.1, EFME980_RS16675, EFME980_RS09850, EFME980_RS13695, EFME980_RS08755, EFME980_RS11985, WP_002292223.1, WP_002291211.1, 529885.3.1202.peg, 529885.3.307_4.peg, 529885.3.1164.peg, 529885.3.2108.peg, 529885.3.306.peg

Subsystem: Glycine, serine, alanine, and threonine metabolism